Transport in an organism or community that the file does not name (part 1 of 3)
Subsystem of pairedModel_1A01_Kbase.sbml_B2R09_Kbase (ashi198/FBA_analysis), a genome-scale metabolic model of an organism or community that the file does not name. It holds 303 reactions.
The model file names no subsystems; reactions are grouped by the subsystem or pathway that their identifiers have in BiGG, VMH, KEGG or MetaCyc, so a group may be only a fragment of its pathway.

- H2O [extracellular space] ⇌ H2O [cytosol_0]. TRANS RXNBWI 115401cemaizeexpOH, no gene assigned. PROTEIN_ASSOCIATION:1A01.fsa_assembly.RAST.CDS.1701
- Glycerol [cytosol_0] ⇌ Glycerol [extracellular space]. RXN0 1683cemaizeexpGLYCEROL, no gene assigned. PROTEIN_ASSOCIATION:1A01.fsa_assembly.RAST.CDS.4386
- ATP [cytosol_0] + H2O [cytosol_0] + Phosphate [extracellular space] → H plus [cytosol_0] + ADP [cytosol_0] + 2 Phosphate [cytosol_0]. phosphate transporting ATPase, no gene assigned. PROTEIN_ASSOCIATION:((1A01.fsa_assembly.RAST.CDS.2988 or 1A01.fsa_assembly.RAST.CDS.2825 or 1A01.fsa_assembly.RAST.CDS.4039) or (1A01.fsa_assembly.RAST.CDS.4042 or 1A01.fsa_assembly.RAST.CDS.2987) or (1A01.fsa_assembly.RAST.CDS.4044 or 1A01.fsa_assembly.RAST.CDS.2985) or (1A01.fsa_assembly.RAST.CDS.2104 or 1A01.fsa_assembly.RAST.CDS.3263) or (1A01.fsa_assembly.RAST.CDS.4043 or 1A01.fsa_assembly.RAST.CDS.2986))
- 2 H plus [cytosol_0] + H2 [cytosol_0] + Ubiquinone 8 [cytosol_0] → 2 H plus [extracellular space] + Ubiquinol 8 [cytosol_0]. hydrogenase ubiquinone 8 2 protons periplasm, no gene assigned. PROTEIN_ASSOCIATION:(1A01.fsa_assembly.RAST.CDS.134 or 1A01.fsa_assembly.RAST.CDS.1930 or 1A01.fsa_assembly.RAST.CDS.473)
- H plus [extracellular space] + Fumarate [extracellular space] → H plus [cytosol_0] + Fumarate [cytosol_0]. Transport of dicarboxylates extracellular, no gene assigned. PROTEIN_ASSOCIATION:((1A01.fsa_assembly.RAST.CDS.1079 or 1A01.fsa_assembly.RAST.CDS.3462 or 1A01.fsa_assembly.RAST.CDS.3700 or 1A01.fsa_assembly.RAST.CDS.2918 or 1A01.fsa_assembly.RAST.CDS.3406) or 1A01.fsa_assembly.RAST.CDS.3059 or 1A01.fsa_assembly.RAST.CDS.2324)
- H plus [cytosol_0] + Acetate [cytosol_0] → H plus [extracellular space] + Acetate [extracellular space]. acetate reversible transport via proton symport, no gene assigned. PROTEIN_ASSOCIATION:1A01.fsa_assembly.RAST.CDS.4099
- 2 H plus [extracellular space] + NADH [cytosol_0] + NADP [cytosol_0] → 2 H plus [cytosol_0] + NAD [cytosol_0] + NADPH [cytosol_0]. NADP transhydrogenase periplasm, no gene assigned. PROTEIN_ASSOCIATION:(1A01.fsa_assembly.RAST.CDS.4519 or 1A01.fsa_assembly.RAST.CDS.3488 or 1A01.fsa_assembly.RAST.CDS.4520 or 1A01.fsa_assembly.RAST.CDS.4520)
- 3 H plus [cytosol_0] + Ubiquinone 8 [cytosol_0] + Formate [cytosol_0] → 2 H plus [extracellular space] + CO2 [cytosol_0] + Ubiquinol 8 [cytosol_0]. formate dehydrogenase quinone 8 2 protons, no gene assigned. PROTEIN_ASSOCIATION:1A01.fsa_assembly.RAST.CDS.149
- ADP [cytosol_0] + Phosphate [cytosol_0] + 4 H plus [extracellular space] ⇌ 3 H plus [cytosol_0] + ATP [cytosol_0] + H2O [cytosol_0]. F1 ATPase, no gene assigned. PROTEIN_ASSOCIATION:(((1A01.fsa_assembly.RAST.CDS.1089 or 1A01.fsa_assembly.RAST.CDS.4749) and (1A01.fsa_assembly.RAST.CDS.1088 or 1A01.fsa_assembly.RAST.CDS.4748) and 1A01.fsa_assembly.RAST.CDS.4756 and (1A01.fsa_assembly.RAST.CDS.4752 or 1A01.fsa_assembly.RAST.CDS.1092) and (1A01.fsa_assembly.RAST.CDS.1091 or 1A01.fsa_assembly.RAST.CDS.4751) and (1A01.fsa_assembly.RAST.CDS.4750 or 1A01.fsa_assembly.RAST.CDS.1090)) or (1A01.fsa_assembly.RAST.CDS.4753 or 1A01.fsa_assembly.RAST.CDS.1093) or (1A01.fsa_assembly.RAST.CDS.1094 or 1A01.fsa_assembly.RAST.CDS.4754) or (1A01.fsa_assembly.RAST.CDS.4755 
- H plus [extracellular space] + L Lactate [extracellular space] ⇌ H plus [cytosol_0] + L Lactate [cytosol_0]. L lactate reversible transport via proton symport, no gene assigned. PROTEIN_ASSOCIATION:1A01.fsa_assembly.RAST.CDS.3161
- H plus [cytosol_0] + Formate [cytosol_0] → H plus [extracellular space] + Formate [extracellular space]. formate transport in via proton symport, no gene assigned. PROTEIN_ASSOCIATION:(1A01.fsa_assembly.RAST.CDS.4461 or 1A01.fsa_assembly.RAST.CDS.3926)
- Formate [cytosol_0] + Oxalate [extracellular space] ⇌ Oxalate [cytosol_0] + Formate [extracellular space]. TRANS RXN 213ce, no gene assigned. PROTEIN_ASSOCIATION:1A01.fsa_assembly.RAST.CDS.1010
- H plus [cytosol_0] + Na plus [extracellular space] ⇌ H plus [extracellular space] + Na plus [cytosol_0]. TRANS RXNBWI 115525cemaizeexpNA plus, no gene assigned. PROTEIN_ASSOCIATION:(1A01.fsa_assembly.RAST.CDS.1674 or 1A01.fsa_assembly.RAST.CDS.260 or 1A01.fsa_assembly.RAST.CDS.4098 or (1A01.fsa_assembly.RAST.CDS.4310 and 1A01.fsa_assembly.RAST.CDS.4098) or 1A01.fsa_assembly.RAST.CDS.2490 or 1A01.fsa_assembly.RAST.CDS.3204 or 1A01.fsa_assembly.RAST.CDS.5044 or 1A01.fsa_assembly.RAST.CDS.1776)
- 3 H plus [extracellular space] + Nitrate [cytosol_0] + Cytochrome C red [cytosol_0] → H2O [cytosol_0] + Nitrite [cytosol_0] + Cytochrome C ox [cytosol_0]. Nitrate reductase cytochrome c type 2 protons translocated, no gene assigned. PROTEIN_ASSOCIATION:(1A01.fsa_assembly.RAST.CDS.2564 or 1A01.fsa_assembly.RAST.CDS.2565 or (1A01.fsa_assembly.RAST.CDS.4582 or 1A01.fsa_assembly.RAST.CDS.1031) or 1A01.fsa_assembly.RAST.CDS.2563 or 1A01.fsa_assembly.RAST.CDS.1034 or (1A01.fsa_assembly.RAST.CDS.1033 or 1A01.fsa_assembly.RAST.CDS.4583))
- H plus [extracellular space] + Adenosine [extracellular space] ⇌ H plus [cytosol_0] + Adenosine [cytosol_0]. TRANS RXN 203ce, no gene assigned. PROTEIN_ASSOCIATION:1A01.fsa_assembly.RAST.CDS.1405
- 2 H plus [cytosol_0] + Menaquinol 8 [cytosol_0] + Nitrate [cytosol_0] → 2 H plus [extracellular space] + H2O [cytosol_0] + Menaquinone 8 [cytosol_0] + Nitrite [cytosol_0]. Nitrate reductase Menaquinol 8 periplasm, no gene assigned. PROTEIN_ASSOCIATION:((1A01.fsa_assembly.RAST.CDS.4583 or 1A01.fsa_assembly.RAST.CDS.1033) or 1A01.fsa_assembly.RAST.CDS.1034)
- H plus [extracellular space] + Succinate [extracellular space] ⇌ H plus [cytosol_0] + Succinate [cytosol_0]. Transport of succinate extracellular, no gene assigned. PROTEIN_ASSOCIATION:((1A01.fsa_assembly.RAST.CDS.1079 or 1A01.fsa_assembly.RAST.CDS.3406 or 1A01.fsa_assembly.RAST.CDS.3462 or 1A01.fsa_assembly.RAST.CDS.3700 or 1A01.fsa_assembly.RAST.CDS.2918) or 1A01.fsa_assembly.RAST.CDS.3059 or 1A01.fsa_assembly.RAST.CDS.2324 or 1A01.fsa_assembly.RAST.CDS.4099)
- 2 H plus [cytosol_0] + Ubiquinol 8 [cytosol_0] + Nitrate [cytosol_0] → 2 H plus [extracellular space] + H2O [cytosol_0] + Ubiquinone 8 [cytosol_0] + Nitrite [cytosol_0]. Nitrate reductase Ubiquinol 8 periplasm, no gene assigned. PROTEIN_ASSOCIATION:(1A01.fsa_assembly.RAST.CDS.1034 or (1A01.fsa_assembly.RAST.CDS.2565 and 1A01.fsa_assembly.RAST.CDS.2564))
- H plus [extracellular space] + 4 Hydroxybenzoate [extracellular space] ⇌ H plus [cytosol_0] + 4 Hydroxybenzoate [cytosol_0]. 4 Hydroxybenzoate transport via proton symport, no gene assigned. PROTEIN_ASSOCIATION:1A01.fsa_assembly.RAST.CDS.3785
- H plus [extracellular space] + Deoxyuridine [extracellular space] ⇌ H plus [cytosol_0] + Deoxyuridine [cytosol_0]. TRANS RXN 108Fcp, no gene assigned. PROTEIN_ASSOCIATION:1A01.fsa_assembly.RAST.CDS.1405
- PPi [cytosol_0] + H plus [cytosol_0] → H plus [extracellular space] + PPi [extracellular space]. phosphate ABC transporter permease protein, no gene assigned. PROTEIN_ASSOCIATION:1A01.fsa_assembly.RAST.CDS.4948
- H plus [extracellular space] + Inosine [extracellular space] ⇌ H plus [cytosol_0] + Inosine [cytosol_0]. TRANS RXNBWI 115572cemaizeexpINOSINE, no gene assigned. PROTEIN_ASSOCIATION:1A01.fsa_assembly.RAST.CDS.1405
- H plus [extracellular space] + Cytidine [extracellular space] ⇌ H plus [cytosol_0] + Cytidine [cytosol_0]. Transport of cytidine extracellular, no gene assigned. PROTEIN_ASSOCIATION:1A01.fsa_assembly.RAST.CDS.1405
- H plus [extracellular space] + Ca2 plus [cytosol_0] ⇌ H plus [cytosol_0] + Ca2 plus [extracellular space]. calcium transport inout via proton antiporter, no gene assigned. PROTEIN_ASSOCIATION:1A01.fsa_assembly.RAST.CDS.2490
- H plus [extracellular space] + Glycerol 3 phosphate [extracellular space] ⇌ H plus [cytosol_0] + Glycerol 3 phosphate [cytosol_0]. TRANS RXNBWI 115531ce, no gene assigned. PROTEIN_ASSOCIATION:1A01.fsa_assembly.RAST.CDS.592
- H plus [extracellular space] + Thymidine [extracellular space] ⇌ H plus [cytosol_0] + Thymidine [cytosol_0]. Transport of thymidine extracellular, no gene assigned. PROTEIN_ASSOCIATION:1A01.fsa_assembly.RAST.CDS.1405
- H plus [extracellular space] + K plus [extracellular space] ⇌ H plus [cytosol_0] + K plus [cytosol_0]. TRANS RXN 3ce, no gene assigned. PROTEIN_ASSOCIATION:(1A01.fsa_assembly.RAST.CDS.4726 or (1A01.fsa_assembly.RAST.CDS.4727 or 1A01.fsa_assembly.RAST.CDS.4789))
- H plus [extracellular space] + Deoxyadenosine [extracellular space] ⇌ H plus [cytosol_0] + Deoxyadenosine [cytosol_0]. Transport of deoxyadenosine extracellular, no gene assigned. PROTEIN_ASSOCIATION:1A01.fsa_assembly.RAST.CDS.1405
- H plus [extracellular space] + Uridine [extracellular space] ⇌ H plus [cytosol_0] + Uridine [cytosol_0]. Uridine permease, no gene assigned. PROTEIN_ASSOCIATION:1A01.fsa_assembly.RAST.CDS.1405
- H plus [extracellular space] + Palmitate [extracellular space] ⇌ H plus [cytosol_0] + Palmitate [cytosol_0]. Hexadecanoate transport via proton symport, no gene assigned. PROTEIN_ASSOCIATION:(1A01.fsa_assembly.RAST.CDS.2657 or 1A01.fsa_assembly.RAST.CDS.3675 or 1A01.fsa_assembly.RAST.CDS.4477 or 1A01.fsa_assembly.RAST.CDS.3835 or 1A01.fsa_assembly.RAST.CDS.2554 or 1A01.fsa_assembly.RAST.CDS.4415 or 1A01.fsa_assembly.RAST.CDS.3674)
- H plus [extracellular space] + Deoxycytidine [extracellular space] ⇌ H plus [cytosol_0] + Deoxycytidine [cytosol_0]. Transport of deoxycytidine extracellular, no gene assigned. PROTEIN_ASSOCIATION:(1A01.fsa_assembly.RAST.CDS.1405 or (1A01.fsa_assembly.RAST.CDS.851 or 1A01.fsa_assembly.RAST.CDS.1673))
- H plus [extracellular space] + Melibiose [extracellular space] ⇌ H plus [cytosol_0] + Melibiose [cytosol_0]. TRANS RXNAVI 26524cebrachyexpMELIBIOSE, no gene assigned. PROTEIN_ASSOCIATION:1A01.fsa_assembly.RAST.CDS.3428
- H plus [extracellular space] + L Serine [extracellular space] ⇌ H plus [cytosol_0] + L Serine [cytosol_0]. TRANS RXNBWI 115637cemaizeexpSER, no gene assigned. PROTEIN_ASSOCIATION:1A01.fsa_assembly.RAST.CDS.302
- H plus [extracellular space] + Carnitine [extracellular space] ⇌ H plus [cytosol_0] + Carnitine [cytosol_0]. L carnitine outward transport H plus antiport, no gene assigned. PROTEIN_ASSOCIATION:(1A01.fsa_assembly.RAST.CDS.1705 or 1A01.fsa_assembly.RAST.CDS.1101 or 1A01.fsa_assembly.RAST.CDS.2609)
- H plus [extracellular space] + L Aspartate [extracellular space] ⇌ H plus [cytosol_0] + L Aspartate [cytosol_0]. TRANS RXNBWI 115637cemaizeexpL ASPARTATE, no gene assigned. PROTEIN_ASSOCIATION:(1A01.fsa_assembly.RAST.CDS.1986 or 1A01.fsa_assembly.RAST.CDS.4575 or 1A01.fsa_assembly.RAST.CDS.4131)
- H plus [extracellular space] + L Alanine [extracellular space] ⇌ H plus [cytosol_0] + L Alanine [cytosol_0]. TRANS RXNBWI 115637cemaizeexpL ALPHA ALANINE, no gene assigned. PROTEIN_ASSOCIATION:(1A01.fsa_assembly.RAST.CDS.4868 or 1A01.fsa_assembly.RAST.CDS.2208)
- Na plus [extracellular space] + L Alanine [extracellular space] ⇌ Na plus [cytosol_0] + L Alanine [cytosol_0]. Alanine Sodium symporter, no gene assigned. PROTEIN_ASSOCIATION:(1A01.fsa_assembly.RAST.CDS.4868 or 1A01.fsa_assembly.RAST.CDS.2208)
- L Proline [extracellular space] + Na plus [extracellular space] ⇌ L Proline [cytosol_0] + Na plus [cytosol_0]. Na plus Proline L symporter, no gene assigned. PROTEIN_ASSOCIATION:1A01.fsa_assembly.RAST.CDS.3316
- H plus [extracellular space] + L Proline [extracellular space] ⇌ H plus [cytosol_0] + L Proline [cytosol_0]. TRANS RXNBWI 115637cemaizeexpPRO, no gene assigned. PROTEIN_ASSOCIATION:Unknown
- H plus [extracellular space] + Deoxyguanosine [extracellular space] ⇌ H plus [cytosol_0] + Deoxyguanosine [cytosol_0]. deoxyguanosine transport in via proton symport periplasm, no gene assigned. PROTEIN_ASSOCIATION:1A01.fsa_assembly.RAST.CDS.1405
- H plus [extracellular space] + XAN [extracellular space] ⇌ H plus [cytosol_0] + XAN [cytosol_0]. TRANS RXN 206ce, no gene assigned. PROTEIN_ASSOCIATION:1A01.fsa_assembly.RAST.CDS.3085
- H plus [extracellular space] + L Methionine [cytosol_0] ⇌ H plus [cytosol_0] + L Methionine [extracellular space]. L methionine transport out via proton antiport, no gene assigned. PROTEIN_ASSOCIATION:1A01.fsa_assembly.RAST.CDS.874
- ATP [cytosol_0] + H2O [cytosol_0] + L Methionine [extracellular space] → H plus [cytosol_0] + ADP [cytosol_0] + Phosphate [cytosol_0] + L Methionine [cytosol_0]. nonpolar amino acid transporting ATPase, no gene assigned. PROTEIN_ASSOCIATION:(((1A01.fsa_assembly.RAST.CDS.366 or 1A01.fsa_assembly.RAST.CDS.1507) and 1A01.fsa_assembly.RAST.CDS.1508) or 1A01.fsa_assembly.RAST.CDS.1509)
- H plus [extracellular space] + Phenylpropanoate [extracellular space] ⇌ H plus [cytosol_0] + Phenylpropanoate [cytosol_0]. 3 phenylpropionate transport via proton symport reversible periplasm, no gene assigned. PROTEIN_ASSOCIATION:1A01.fsa_assembly.RAST.CDS.2306
- H plus [extracellular space] + Deoxyinosine [extracellular space] ⇌ H plus [cytosol_0] + Deoxyinosine [cytosol_0]. TRANS RXN 108Ecp, no gene assigned. PROTEIN_ASSOCIATION:1A01.fsa_assembly.RAST.CDS.1405
- H plus [extracellular space] + D Alanine [extracellular space] ⇌ H plus [cytosol_0] + D Alanine [cytosol_0]. D alanine transport via proton symport, no gene assigned. PROTEIN_ASSOCIATION:(1A01.fsa_assembly.RAST.CDS.4868 or 1A01.fsa_assembly.RAST.CDS.2208)
- H plus [extracellular space] + Cytosine [extracellular space] ⇌ H plus [cytosol_0] + Cytosine [cytosol_0]. TRANS RXN 199ce, no gene assigned. PROTEIN_ASSOCIATION:1A01.fsa_assembly.RAST.CDS.867
- H plus [cytosol_0] + Phosphate [cytosol_0] → H plus [extracellular space] + Phosphate [extracellular space]. Inorganic phosphate transporter, no gene assigned. PROTEIN_ASSOCIATION:1A01.fsa_assembly.RAST.CDS.4948
- 3 H plus [extracellular space] + Succinate [extracellular space] → 3 H plus [cytosol_0] + Succinate [cytosol_0]. Succintate transport via proton symport 3 H, no gene assigned. PROTEIN_ASSOCIATION:(1A01.fsa_assembly.RAST.CDS.2324 or 1A01.fsa_assembly.RAST.CDS.3059)
- H plus [extracellular space] + L Tryptophan [extracellular space] ⇌ H plus [cytosol_0] + L Tryptophan [cytosol_0]. TRANS RXNBWI 115637cemaizeexpTRP, no gene assigned. PROTEIN_ASSOCIATION:1A01.fsa_assembly.RAST.CDS.5142
- H plus [extracellular space] + BET [extracellular space] ⇌ H plus [cytosol_0] + BET [cytosol_0]. Glycine betaine transport via proton symport reversible, no gene assigned. PROTEIN_ASSOCIATION:(1A01.fsa_assembly.RAST.CDS.1705 or 1A01.fsa_assembly.RAST.CDS.2609 or 1A01.fsa_assembly.RAST.CDS.1101)
- H plus [extracellular space] + Myristic acid [extracellular space] ⇌ H plus [cytosol_0] + Myristic acid [cytosol_0]. Tetradecanoate transport via proton symport, no gene assigned. PROTEIN_ASSOCIATION:(1A01.fsa_assembly.RAST.CDS.4477 or 1A01.fsa_assembly.RAST.CDS.3835 or 1A01.fsa_assembly.RAST.CDS.2554 or 1A01.fsa_assembly.RAST.CDS.3674 or 1A01.fsa_assembly.RAST.CDS.4415 or 1A01.fsa_assembly.RAST.CDS.2657 or 1A01.fsa_assembly.RAST.CDS.3675)
- H plus [extracellular space] + L Glutamate [extracellular space] ⇌ H plus [cytosol_0] + L Glutamate [cytosol_0]. TRANS RXNBWI 115637cemaizeexpGLT, no gene assigned. PROTEIN_ASSOCIATION:(1A01.fsa_assembly.RAST.CDS.4131 or 1A01.fsa_assembly.RAST.CDS.1986 or 1A01.fsa_assembly.RAST.CDS.4575)
- Na plus [extracellular space] + L Glutamate [extracellular space] ⇌ L Glutamate [cytosol_0] + Na plus [cytosol_0]. Na plus glutamate symport, no gene assigned. PROTEIN_ASSOCIATION:(1A01.fsa_assembly.RAST.CDS.62 or 1A01.fsa_assembly.RAST.CDS.1986 or 1A01.fsa_assembly.RAST.CDS.3220 or 1A01.fsa_assembly.RAST.CDS.1947 or 1A01.fsa_assembly.RAST.CDS.4131)
- H plus [extracellular space] + Sulfate [extracellular space] ⇌ H plus [cytosol_0] + Sulfate [cytosol_0]. sulfate transport in via proton symport, no gene assigned. PROTEIN_ASSOCIATION:(1A01.fsa_assembly.RAST.CDS.2198 or 1A01.fsa_assembly.RAST.CDS.1785)
- H plus [extracellular space] + L Tyrosine [extracellular space] ⇌ H plus [cytosol_0] + L Tyrosine [cytosol_0]. TRANS RXNBWI 115637cemaizeexpTYR, no gene assigned. PROTEIN_ASSOCIATION:(1A01.fsa_assembly.RAST.CDS.1212 or 1A01.fsa_assembly.RAST.CDS.3011 or 1A01.fsa_assembly.RAST.CDS.300)
- H plus [extracellular space] + Choline [extracellular space] ⇌ H plus [cytosol_0] + Choline [cytosol_0]. TRANS RXN 99cp, no gene assigned. PROTEIN_ASSOCIATION:((1A01.fsa_assembly.RAST.CDS.2050 or 1A01.fsa_assembly.RAST.CDS.2913 or 1A01.fsa_assembly.RAST.CDS.2049) or (1A01.fsa_assembly.RAST.CDS.1101 or 1A01.fsa_assembly.RAST.CDS.1705 or 1A01.fsa_assembly.RAST.CDS.2609))
- H plus [extracellular space] + Uracil [extracellular space] ⇌ H plus [cytosol_0] + Uracil [cytosol_0]. Uracil permease, no gene assigned. PROTEIN_ASSOCIATION:(1A01.fsa_assembly.RAST.CDS.1571 or 1A01.fsa_assembly.RAST.CDS.1571)
- H plus [extracellular space] + ocdca [extracellular space] ⇌ H plus [cytosol_0] + ocdca [cytosol_0]. Octadecanoate transport via proton symport, no gene assigned. PROTEIN_ASSOCIATION:(1A01.fsa_assembly.RAST.CDS.3675 or 1A01.fsa_assembly.RAST.CDS.2657 or 1A01.fsa_assembly.RAST.CDS.4415 or 1A01.fsa_assembly.RAST.CDS.3674 or 1A01.fsa_assembly.RAST.CDS.2554 or 1A01.fsa_assembly.RAST.CDS.3835 or 1A01.fsa_assembly.RAST.CDS.4477)
- H plus [extracellular space] + L Malate [extracellular space] ⇌ H plus [cytosol_0] + L Malate [cytosol_0]. Maltose permease MAL31, no gene assigned. PROTEIN_ASSOCIATION:(1A01.fsa_assembly.RAST.CDS.3059 or 1A01.fsa_assembly.RAST.CDS.2324)
- H plus [extracellular space] + L Lysine [cytosol_0] ⇌ H plus [cytosol_0] + L Lysine [extracellular space]. L lysine transport out via proton antiport reversible, no gene assigned. PROTEIN_ASSOCIATION:(1A01.fsa_assembly.RAST.CDS.3684 or 1A01.fsa_assembly.RAST.CDS.2584 or 1A01.fsa_assembly.RAST.CDS.3789 or 1A01.fsa_assembly.RAST.CDS.2200 or 1A01.fsa_assembly.RAST.CDS.3759 or 1A01.fsa_assembly.RAST.CDS.877 or 1A01.fsa_assembly.RAST.CDS.4339)
- ATP [cytosol_0] + H2O [cytosol_0] + L Lysine [extracellular space] → H plus [cytosol_0] + ADP [cytosol_0] + Phosphate [cytosol_0] + L Lysine [cytosol_0]. ATP phosphohydrolase polar amino acid importing, no gene assigned. PROTEIN_ASSOCIATION:((1A01.fsa_assembly.RAST.CDS.1826 or 1A01.fsa_assembly.RAST.CDS.1985) or 1A01.fsa_assembly.RAST.CDS.1828)
- H plus [extracellular space] + L Valine [cytosol_0] ⇌ H plus [cytosol_0] + L Valine [extracellular space]. L valine proton antiport, no gene assigned. PROTEIN_ASSOCIATION:1A01.fsa_assembly.RAST.CDS.874
- H plus [extracellular space] + L Leucine [cytosol_0] ⇌ H plus [cytosol_0] + L Leucine [extracellular space]. L leucine transport in via proton antiport vacuolar, no gene assigned. PROTEIN_ASSOCIATION:1A01.fsa_assembly.RAST.CDS.874
- H plus [extracellular space] + L Isoleucine [cytosol_0] ⇌ H plus [cytosol_0] + L Isoleucine [extracellular space]. L isoleucine transport in via proton antiport vacuolar, no gene assigned. PROTEIN_ASSOCIATION:1A01.fsa_assembly.RAST.CDS.874
- H plus [cytosol_0] + 2 Cl [extracellular space] ⇌ H plus [extracellular space] + 2 Cl [cytosol_0]. Chlorideproton antiport, no gene assigned. PROTEIN_ASSOCIATION:1A01.fsa_assembly.RAST.CDS.2589
- 3 H plus [extracellular space] + L Aspartate [extracellular space] → 3 H plus [cytosol_0] + L Aspartate [cytosol_0]. L asparate transport via proton symport 3 H, no gene assigned. PROTEIN_ASSOCIATION:(1A01.fsa_assembly.RAST.CDS.2324 or 1A01.fsa_assembly.RAST.CDS.3059)
- H plus [extracellular space] + Thiamin [extracellular space] ⇌ H plus [cytosol_0] + Thiamin [cytosol_0]. Thiamine transporter, no gene assigned. PROTEIN_ASSOCIATION:Unknown
- H plus [extracellular space] + L Histidine [extracellular space] ⇌ H plus [cytosol_0] + L Histidine [cytosol_0]. TRANS RXNBWI 115637cemaizeexpHIS, no gene assigned. PROTEIN_ASSOCIATION:Unknown
- H plus [extracellular space] + L Asparagine [extracellular space] ⇌ H plus [cytosol_0] + L Asparagine [cytosol_0]. TRANS RXNBWI 115637cemaizeexpASN, no gene assigned. PROTEIN_ASSOCIATION:Unknown
- H plus [extracellular space] + L Phenylalanine [extracellular space] ⇌ H plus [cytosol_0] + L Phenylalanine [cytosol_0]. TRANS RXNBWI 115637cemaizeexpPHE, no gene assigned. PROTEIN_ASSOCIATION:Unknown
- H plus [extracellular space] + PAN [extracellular space] ⇌ H plus [cytosol_0] + PAN [cytosol_0]. Pantothenate reversible transport via proton symport, no gene assigned. PROTEIN_ASSOCIATION:Unknown
- H plus [extracellular space] + L Threonine [extracellular space] ⇌ H plus [cytosol_0] + L Threonine [cytosol_0]. TRANS RXNBWI 115637cemaizeexpTHR, no gene assigned. PROTEIN_ASSOCIATION:Unknown
- H plus [extracellular space] + Putrescine [extracellular space] ⇌ H plus [cytosol_0] + Putrescine [cytosol_0]. Transport of putrescine extracellular, no gene assigned. PROTEIN_ASSOCIATION:Unknown
- H plus [extracellular space] + L Cysteine [extracellular space] ⇌ H plus [cytosol_0] + L Cysteine [cytosol_0]. TRANS RXNBWI 115637cemaizeexpCYS, no gene assigned. PROTEIN_ASSOCIATION:Unknown
- H plus [extracellular space] + L Arginine [extracellular space] ⇌ H plus [cytosol_0] + L Arginine [cytosol_0]. TRANS RXNBWI 115637cemaizeexpARG, no gene assigned. PROTEIN_ASSOCIATION:Unknown
- Ornithine [cytosol_0] + L Arginine [extracellular space] ⇌ Ornithine [extracellular space] + L Arginine [cytosol_0]. arginineornithine antiporter periplasm, no gene assigned. PROTEIN_ASSOCIATION:1A01.fsa_assembly.RAST.CDS.2323
- ATP [cytosol_0] + H2O [cytosol_0] + Ornithine [extracellular space] → H plus [cytosol_0] + ADP [cytosol_0] + Phosphate [cytosol_0] + Ornithine [cytosol_0]. ornithine transport via ABC system, no gene assigned. PROTEIN_ASSOCIATION:(1A01.fsa_assembly.RAST.CDS.1825 or 1A01.fsa_assembly.RAST.CDS.1827 or (1A01.fsa_assembly.RAST.CDS.1985 or 1A01.fsa_assembly.RAST.CDS.1826) or 1A01.fsa_assembly.RAST.CDS.1828)
- H plus [extracellular space] + L Glutamine [extracellular space] ⇌ H plus [cytosol_0] + L Glutamine [cytosol_0]. TRANS RXNBWI 115637cemaizeexpGLN, no gene assigned. PROTEIN_ASSOCIATION:Unknown
- H plus [extracellular space] + Riboflavin [extracellular space] ⇌ H plus [cytosol_0] + Riboflavin [cytosol_0]. riboflavin transport in via proton symport, no gene assigned. PROTEIN_ASSOCIATION:Unknown
- H plus [extracellular space] + Glycine [extracellular space] ⇌ H plus [cytosol_0] + Glycine [cytosol_0]. TRANS RXNBWI 115637cemaizeexpGLY, no gene assigned. PROTEIN_ASSOCIATION:Unknown
- H plus [extracellular space] + BIOT [extracellular space] ⇌ H plus [cytosol_0] + BIOT [cytosol_0]. Biotin uptake, no gene assigned. PROTEIN_ASSOCIATION:Unknown
- H plus [extracellular space] + Spermidine [cytosol_0] ⇌ H plus [cytosol_0] + Spermidine [extracellular space]. spermidine transport in via proton antiport, no gene assigned. PROTEIN_ASSOCIATION:Unknown
- H plus [extracellular space] + S Adenosyl L methionine [extracellular space] ⇌ H plus [cytosol_0] + S Adenosyl L methionine [cytosol_0]. S adenosylmethionine permease SAM3, no gene assigned. PROTEIN_ASSOCIATION:Unknown
- H plus [extracellular space] + Folate [extracellular space] ⇌ H plus [cytosol_0] + Folate [cytosol_0]. folate transport via proton simport, no gene assigned. PROTEIN_ASSOCIATION:Unknown
- H plus [cytosol_0] + Co2 plus [extracellular space] → H plus [extracellular space] + Co2 plus [cytosol_0]. cobalt Co plus 2 transport out via proton antiport periplasm, no gene assigned. PROTEIN_ASSOCIATION:Unknown
- H plus [extracellular space] + K plus [cytosol_0] → H plus [cytosol_0] + K plus [extracellular space]. TRANS RXNBWI 115525cemaizeexpK plus, no gene assigned. PROTEIN_ASSOCIATION:1A01.fsa_assembly.RAST.CDS.2395
- H plus [extracellular space] + L Leucine [extracellular space] → H plus [cytosol_0] + L Leucine [cytosol_0]. TRANS RXNBWI 115637cemaizeexpLEU, no gene assigned. PROTEIN_ASSOCIATION:Unknown
- H plus [extracellular space] + L Valine [extracellular space] → H plus [cytosol_0] + L Valine [cytosol_0]. TRANS RXNBWI 115637cemaizeexpVAL, no gene assigned. PROTEIN_ASSOCIATION:Unknown
- H plus [extracellular space] + L Methionine [extracellular space] → H plus [cytosol_0] + L Methionine [cytosol_0]. TRANS RXNBWI 115637cemaizeexpMET, no gene assigned. PROTEIN_ASSOCIATION:Unknown
- H plus [extracellular space] + L Isoleucine [extracellular space] → H plus [cytosol_0] + L Isoleucine [cytosol_0]. TRANS RXNBWI 115637cemaizeexpILE, no gene assigned. PROTEIN_ASSOCIATION:Unknown
- H plus [extracellular space] + Mn2 plus [extracellular space] → H plus [cytosol_0] + Mn2 plus [cytosol_0]. manganese transport in via proton symport, no gene assigned. PROTEIN_ASSOCIATION:Unknown
- ATP [cytosol_0] + H2O [cytosol_0] + Spermidine [extracellular space] → H plus [cytosol_0] + ADP [cytosol_0] + Phosphate [cytosol_0] + Spermidine [cytosol_0]. spermidine transport via ABC system, no gene assigned. PROTEIN_ASSOCIATION:(1A01.fsa_assembly.RAST.CDS.157 or 1A01.fsa_assembly.RAST.CDS.156 or (1A01.fsa_assembly.RAST.CDS.154 or 1A01.fsa_assembly.RAST.CDS.155) or (1A01.fsa_assembly.RAST.CDS.3283 or 1A01.fsa_assembly.RAST.CDS.158))
- Phosphoenolpyruvate [cytosol_0] + D Glucose [extracellular space] → Pyruvate [cytosol_0] + D glucose 6 phosphate [cytosol_0]. D glucose transport via PEP Pyr PTS, no gene assigned. PROTEIN_ASSOCIATION:(1A01.fsa_assembly.RAST.CDS.1595 or 1A01.fsa_assembly.RAST.CDS.1802 or (1A01.fsa_assembly.RAST.CDS.4481 or 1A01.fsa_assembly.RAST.CDS.846) or 1A01.fsa_assembly.RAST.CDS.1596 or 1A01.fsa_assembly.RAST.CDS.1594 or 1A01.fsa_assembly.RAST.CDS.1802)
- Phosphoenolpyruvate [cytosol_0] + Salicin [extracellular space] ⇌ Pyruvate [cytosol_0] + Salicin 6P [cytosol_0]. salicin transport via PEP Pyr PTS, no gene assigned. PROTEIN_ASSOCIATION:1A01.fsa_assembly.RAST.CDS.1595
- Phosphoenolpyruvate [cytosol_0] + GLUM [extracellular space] ⇌ Pyruvate [cytosol_0] + D Glucosamine phosphate [cytosol_0]. D glucosamine transport via PEP Pyr PTS, no gene assigned. PROTEIN_ASSOCIATION:1A01.fsa_assembly.RAST.CDS.1595
- Phosphoenolpyruvate [cytosol_0] + D Fructose [extracellular space] ⇌ Pyruvate [cytosol_0] + D fructose 1 phosphate [cytosol_0]. D fructose transport via PEP Pyr PTS, no gene assigned. PROTEIN_ASSOCIATION:(1A01.fsa_assembly.RAST.CDS.1595 or (1A01.fsa_assembly.RAST.CDS.3020 or 1A01.fsa_assembly.RAST.CDS.3027 or 1A01.fsa_assembly.RAST.CDS.1025) or 1A01.fsa_assembly.RAST.CDS.1027 or (1A01.fsa_assembly.RAST.CDS.1025 or 1A01.fsa_assembly.RAST.CDS.3020 or 1A01.fsa_assembly.RAST.CDS.3027) or (1A01.fsa_assembly.RAST.CDS.3020 or 1A01.fsa_assembly.RAST.CDS.1027))
- Phosphoenolpyruvate [cytosol_0] + D Mannitol [extracellular space] ⇌ Pyruvate [cytosol_0] + D mannitol 1 phosphate [cytosol_0]. mannitol transport via PEP Pyr PTS, no gene assigned. PROTEIN_ASSOCIATION:(1A01.fsa_assembly.RAST.CDS.1595 or 1A01.fsa_assembly.RAST.CDS.3214 or 1A01.fsa_assembly.RAST.CDS.3214 or 1A01.fsa_assembly.RAST.CDS.3214)
- Phosphoenolpyruvate [cytosol_0] + Maltose [extracellular space] ⇌ Pyruvate [cytosol_0] + maltose 6 phosphate [cytosol_0]. maltose transport via PEP Pyr PTS, no gene assigned. PROTEIN_ASSOCIATION:((1A01.fsa_assembly.RAST.CDS.1506 or 1A01.fsa_assembly.RAST.CDS.4344) or 1A01.fsa_assembly.RAST.CDS.1595)
- Phosphoenolpyruvate [cytosol_0] + Sucrose [extracellular space] ⇌ Pyruvate [cytosol_0] + 6 Phosphosucrose [cytosol_0]. sucrose transport via PEP Pyr PTS, no gene assigned. PROTEIN_ASSOCIATION:1A01.fsa_assembly.RAST.CDS.1595
- Phosphoenolpyruvate [cytosol_0] + Dulcose [extracellular space] ⇌ Pyruvate [cytosol_0] + Galactitol 1 phosphate [cytosol_0]. Galactitol transport via PEP Pyr PTS, no gene assigned. PROTEIN_ASSOCIATION:1A01.fsa_assembly.RAST.CDS.1595
- Phosphoenolpyruvate [cytosol_0] + N Acetyl D glucosamine [extracellular space] ⇌ Pyruvate [cytosol_0] + N Acetyl D glucosamine 6 phosphate [cytosol_0]. N Acetyl D glucosamine transport via PEP Pyr PTS, no gene assigned. PROTEIN_ASSOCIATION:1A01.fsa_assembly.RAST.CDS.1595
- Phosphoenolpyruvate [cytosol_0] + Ursin [extracellular space] ⇌ Pyruvate [cytosol_0] + Arbutin 6P [cytosol_0]. arbutin transport via PEP Pyr PTS, no gene assigned. PROTEIN_ASSOCIATION:1A01.fsa_assembly.RAST.CDS.1595
- Phosphoenolpyruvate [cytosol_0] + Sorbitol [extracellular space] ⇌ Pyruvate [cytosol_0] + Sorbitol 6 phosphate [cytosol_0]. D sorbitol transport via PEP Pyr PTS periplasm, no gene assigned. PROTEIN_ASSOCIATION:1A01.fsa_assembly.RAST.CDS.1595
- Phosphoenolpyruvate [cytosol_0] + D Mannose [extracellular space] ⇌ Pyruvate [cytosol_0] + D mannose 6 phosphate [cytosol_0]. D mannose transport via PEP Pyr PTS, no gene assigned. PROTEIN_ASSOCIATION:(1A01.fsa_assembly.RAST.CDS.1595 or 1A01.fsa_assembly.RAST.CDS.3024 or 1A01.fsa_assembly.RAST.CDS.3024 or 1A01.fsa_assembly.RAST.CDS.3024)
- Phosphoenolpyruvate [cytosol_0] + TRHL [extracellular space] ⇌ Pyruvate [cytosol_0] + Trehalose 6 phosphate [cytosol_0]. trehalose transport via PEP Pyr PTS, no gene assigned. PROTEIN_ASSOCIATION:(1A01.fsa_assembly.RAST.CDS.1595 or 1A01.fsa_assembly.RAST.CDS.1513 or 1A01.fsa_assembly.RAST.CDS.1513)
- Phosphoenolpyruvate [cytosol_0] + alpha Mannosylglycerate [extracellular space] ⇌ Pyruvate [cytosol_0] + 2alpha D Mannosyl 6 phosphate D glycerate [cytosol_0]. RXN0 2522cp, no gene assigned. PROTEIN_ASSOCIATION:(1A01.fsa_assembly.RAST.CDS.2547 or 1A01.fsa_assembly.RAST.CDS.2547 or 1A01.fsa_assembly.RAST.CDS.2547)
- 2 Phosphate [cytosol_0] + D mannose 6 phosphate [extracellular space] ⇌ 2 Phosphate [extracellular space] + D mannose 6 phosphate [cytosol_0]. Mannose 6 phosphate transport via phosphate antiport periplasm, no gene assigned. PROTEIN_ASSOCIATION:1A01.fsa_assembly.RAST.CDS.3182
- 2 Phosphate [cytosol_0] + D glucose 6 phosphate [extracellular space] ⇌ 2 Phosphate [extracellular space] + D glucose 6 phosphate [cytosol_0]. Glucose 6 phosphate transport via phosphate antiport, no gene assigned. PROTEIN_ASSOCIATION:1A01.fsa_assembly.RAST.CDS.3182
- 3 Na plus [extracellular space] + Phosphate [extracellular space] → Phosphate [cytosol_0] + 3 Na plus [cytosol_0]. phosphate transport inout via three Na plus symporter, no gene assigned. PROTEIN_ASSOCIATION:1A01.fsa_assembly.RAST.CDS.4847